Cysteine and methionine metabolism in Deinococcus proteolyticus MRP
Subsystem of KBase model GCF_000190555.1, a genome-scale metabolic model of Deinococcus proteolyticus MRP. It holds 12 reactions and 9 genes.
The model file names no subsystems; reactions are grouped by the subsystem or pathway that their identifiers have in BiGG, VMH, KEGG or MetaCyc, so a group may be only a fragment of its pathway.

1. acetyl-CoA:L-serine O-acetyltransferase (rxn00423_c0), EC 2.3.1.30
   Acetyl-CoA + L-Serine → CoA + O-Acetyl-L-serine  (cytosol)
   Genes: IO79_RS11280
   KEGG R00586

2. O3-acetyl-L-serine:hydrogen-sulfide 2-amino-2-carboxyethyltransferase (rxn00649_c0), EC 2.5.1.47, 2.5.1.65
   H2S + O-Acetyl-L-serine → Acetate + L-Cysteine  (cytosol)
   Genes: IO79_RS11275
   KEGG R00897

3. Methylthioadenosine methylthioribohydrolase (rxn01021_c0), EC 3.2.2.16, 3.2.2.9
   H2O + 5-Methylthioadenosine ⇌ Adenine + 5-Methylthio-D-ribose  (cytosol)
   Genes: IO79_RS04620
   KEGG R01401

4. S-Adenosyl-L-homocysteine homocysteinylribohydrolase (rxn00143_c0), EC 3.2.2.9
   H2O + S-Adenosyl-homocysteine ⇌ Adenine + S-Ribosylhomocysteine  (cytosol)
   Genes: IO79_RS04620
   KEGG R00194

5. O4-succinyl-L-homoserine:hydrogen sulfide S-(3-amino-3-carboxypropyl)transferase (rxn05957_c0), EC 2.5.1.-, 2.5.1.48
   H2S + O-Succinyl-L-homoserine → Succinate + Homocysteine  (cytosol)
   Genes: IO79_RS07585 and IO79_RS11435
   KEGG R01288

6. 5-Methyltetrahydrofolate:L-homocysteine S-methyltransferase (rxn00693_c0), EC 2.1.1.13
   Homocysteine + 5-Methyltetrahydrofolate ⇌ L-Methionine + Tetrahydrofolate  (cytosol)
   Genes: IO79_RS11445
   KEGG R00946

7. ATP:L-methionine S-adenosyltransferase (rxn00126_c0), EC 2.5.1.6
   H2O + ATP + L-Methionine → Phosphate + PPi + S-Adenosyl-L-methionine + H+  (cytosol)
   Genes: IO79_RS08055
   KEGG R00177

8. L-methionine:oxidized-thioredoxin S-oxidoreductase (rxn06077_c0), EC 1.8.4.13, 1.8.4.14
   H2O + L-Methionine + trdox ⇌ L-Methionine S-oxide + trdrd  (cytosol)
   Genes: IO79_RS07065
   KEGG R02025

9. O-acetyl-L-homoserine acetate-lyase (L-homocysteine forming) (rxn06078_c0)
   H2S2O3 + O-Acetyl-L-homoserine + trdrd → Acetate + H+ + Sulfite + Homocysteine + trdox  (cytosol)
   Genes: IO79_RS07585 and IO79_RS11435
   KEGG R02026

10. Acetyl-CoA:L-homoserine O-acetyltransferase (rxn01303_c0), EC 2.3.1.31
   Acetyl-CoA + L-Homoserine → CoA + O-Acetyl-L-homoserine  (cytosol)
   Genes: IO79_RS11430
   KEGG R01776

11. O-acetyl-L-homoserine:hydrogen sulfide S-(3-amino-3-carboxypropyl)transferase (rxn00952_c0), EC 2.5.1.49, 4.2.99.10
   H2S + O-Acetyl-L-homoserine → Acetate + Homocysteine  (cytosol)
   Genes: IO79_RS07585 and IO79_RS11435
   KEGG R01287

12. S-Adenosyl-L-homocysteine hydrolase (rxn00141_c0), EC 3.3.1.1
   H2O + S-Adenosyl-homocysteine → Homocysteine + Adenosine  (cytosol)
   KEGG R00192